A KEGG organism pathway
Organism: Pseudomonas aeruginosa NCGM2.S1 (Prokaryotes > Bacteria > other Gammaproteobacteria > Pseudomonas)
Genes are placed on KEGG's reference pathway by orthology. The organism may not use every step.

[Reactions]
* 4-Aminobutanoate <=> Succinate semialdehyde. 4-Aminobutanoate + 2-Oxoglutarate <=> Succinate semialdehyde + L-Glutamate (R01648, EC 2.6.1.19). Catalysed by 5-aminovalerate/4-aminobutyrate aminotransferase: gabT (NCGM2_0347).
* Succinate semialdehyde => Succinate. Succinate semialdehyde + NAD+ + H2O <=> Succinate + NADH + H+ (R00713, EC 1.2.1.16). Catalysed by succinate-semialdehyde dehydrogenase / glutarate-semialdehyde dehydrogenase: gabD (NCGM2_0348).
* Succinate semialdehyde => Succinate. Succinate semialdehyde + NADP+ + H2O <=> Succinate + NADPH + H+ (R00714, EC 1.2.1.16, 1.2.1.79). Catalysed by succinate-semialdehyde dehydrogenase / glutarate-semialdehyde dehydrogenase: gabD.
* L-Glutamate <=> Ammonia + 2-Oxoglutarate. L-Glutamate + NAD+ + H2O <=> 2-Oxoglutarate + Ammonia + NADH + H+ (R00243, EC 1.4.1.2). Catalysed by glutamate dehydrogenase: gdhB (NCGM2_4185).
* L-Glutamate <=> Ammonia + 2-Oxoglutarate. L-Glutamate + NADP+ + H2O <=> 2-Oxoglutarate + Ammonia + NADPH + H+ (R00248, EC 1.4.1.13, 1.4.1.4). Catalysed by glutamate dehydrogenase (NADP+): gdhA (NCGM2_1006); glutamate synthase (NADPH) large chain: gltB (NCGM2_0476); glutamate synthase (NADPH) small chain: gltD (NCGM2_0477).
* L-Glutamine + 2-Oxoglutarate => L-Glutamate. 2 L-Glutamate + NADP+ <=> L-Glutamine + 2-Oxoglutarate + NADPH + H+ (R00114, EC 1.4.1.13). Catalysed by glutamate synthase (NADPH) large chain: gltB; glutamate synthase (NADPH) small chain: gltD.
* L-Glutamate => L-Glutamine. ATP + L-Glutamate + Ammonia <=> ADP + Orthophosphate + L-Glutamine (R00253, EC 6.3.1.2). Catalysed by glutamine synthetase: spuB (NCGM2_0312), NCGM2_0314, glnA (NCGM2_0390), NCGM2_2455, NCGM2_3014, NCGM2_4487, NCGM2_6287, NCGM2_6302.
* L-Glutamine => Ammonia + L-Glutamate. L-Glutamine + H2O <=> L-Glutamate + Ammonia (R00256, EC 3.5.1.2, 3.5.1.38, 6.3.5.5). Catalysed by glutaminase: glsA (NCGM2_2529); carbamoyl-phosphate synthase large subunit: carB (NCGM2_0779); carbamoyl-phosphate synthase small subunit: carA (NCGM2_0777); glutamin-(asparagin-)ase: ansB (NCGM2_2225).
* L-Glutamine => Carbamoyl phosphate. 2 ATP + L-Glutamine + HCO3- + H2O <=> 2 ADP + Orthophosphate + L-Glutamate + Carbamoyl phosphate (R00575, EC 6.3.5.5). Catalysed by carbamoyl-phosphate synthase large subunit: carB; carbamoyl-phosphate synthase small subunit: carA.
* 2-Oxoglutaramate => 2-Oxoglutarate. 2-Oxoglutaramate + H2O <=> 2-Oxoglutarate + Ammonia (R00269, EC 3.5.1.3). Catalysed by omega-amidase: yafV (NCGM2_4984).
* L-Glutamine => D-Glucosamine 6-phosphate. L-Glutamine + D-Fructose 6-phosphate <=> L-Glutamate + D-Glucosamine 6-phosphate (R00768, EC 2.6.1.16). Catalysed by glutamine---fructose-6-phosphate transaminase (isomerizing): glmS (NCGM2_4941), glmS (NCGM2_6337).
* L-Glutamine => 5-Phosphoribosylamine. 5-Phosphoribosylamine + Diphosphate + L-Glutamate <=> L-Glutamine + 5-Phospho-alpha-D-ribose 1-diphosphate + H2O (R01072, EC 2.4.2.14). Catalysed by amidophosphoribosyltransferase: purF (NCGM2_4231).
* (S)-1-Pyrroline-5-carboxylate <=> L-Glutamate. (S)-1-Pyrroline-5-carboxylate + NAD+ + 2 H2O <=> L-Glutamate + NADH + H+ (R00707, EC 1.2.1.88). Catalysed by RHH-type transcriptional regulator, proline utilization regulon repressor / proline dehydrogenase / delta 1-pyrroline-5-carboxylate dehydrogenase: putA (NCGM2_1509).
* (S)-1-Pyrroline-5-carboxylate <=> L-Glutamate. (S)-1-Pyrroline-5-carboxylate + NADP+ + 2 H2O <=> L-Glutamate + NADPH + H+ (R00708, EC 1.2.1.88). Catalysed by RHH-type transcriptional regulator, proline utilization regulon repressor / proline dehydrogenase / delta 1-pyrroline-5-carboxylate dehydrogenase: putA.
* L-Alanine <=> Pyruvate. L-Alanine + 2-Oxoglutarate <=> Pyruvate + L-Glutamate (R00258, EC 2.6.1.2). Catalysed by alanine-synthesizing transaminase: yfbQ (NCGM2_3933).
* 2-Oxosuccinamate => Oxaloacetate. 2-Oxosuccinamate + H2O <=> Oxaloacetate + Ammonia (R00348, EC 3.5.1.3). Catalysed by omega-amidase: yafV.
* L-Aspartate <=> Oxaloacetate. L-Aspartate + 2-Oxoglutarate <=> Oxaloacetate + L-Glutamate (R00355, EC 2.6.1.1). Catalysed by aspartate aminotransferase: phhC (NCGM2_1646).
* L-Aspartate => Oxaloacetate. L-Aspartate + H2O + Oxygen <=> Oxaloacetate + Ammonia + Hydrogen peroxide (R00357, EC 1.4.3.16). Catalysed by L-aspartate oxidase: nadB (NCGM2_1488).
* L-Asparagine => L-Aspartate. L-Asparagine + H2O <=> L-Aspartate + Ammonia (R00485, EC 3.5.1.1, 3.5.1.38). Catalysed by L-asparaginase: ansA (NCGM2_3262); glutamin-(asparagin-)ase: ansB.
* L-Aspartate => Fumarate. L-Aspartate <=> Fumarate + Ammonia (R00490, EC 4.3.1.1). Catalysed by aspartate ammonia-lyase: aspA (NCGM2_6203).
* L-Aspartate <=> L-Asparagine. ATP + L-Aspartate + L-Glutamine + H2O <=> AMP + Diphosphate + L-Asparagine + L-Glutamate (R00578, EC 6.3.5.4). Catalysed by asparagine synthase (glutamine-hydrolysing): phzH (NCGM2_0056), asnB (NCGM2_3064), asnB (NCGM2_4598).
* L-Aspartate => N6-(1,2-Dicarboxyethyl)-AMP. GTP + IMP + L-Aspartate <=> GDP + Orthophosphate + N6-(1,2-Dicarboxyethyl)-AMP (R01135, EC 6.3.4.4). Catalysed by adenylosuccinate synthase: purA (NCGM2_0582).
* N6-(1,2-Dicarboxyethyl)-AMP => Fumarate. N6-(1,2-Dicarboxyethyl)-AMP <=> Fumarate + AMP (R01083, EC 4.3.2.2). Catalysed by adenylosuccinate lyase: purB (NCGM2_3645).
* L-Aspartate => N-Carbamoyl-L-aspartate. Carbamoyl phosphate + L-Aspartate <=> Orthophosphate + N-Carbamoyl-L-aspartate (R01397, EC 2.1.3.2). Catalysed by aspartate carbamoyltransferase catalytic subunit: pyrB (NCGM2_5796).
* L-Aspartate => N-(L-Arginino)succinate. ATP + L-Citrulline + L-Aspartate <=> AMP + Diphosphate + N-(L-Arginino)succinate (R01954, EC 6.3.4.5). Catalysed by argininosuccinate synthase: argG (NCGM2_4650).
* N-(L-Arginino)succinate => Fumarate. N-(L-Arginino)succinate <=> Fumarate + L-Arginine (R01086, EC 4.3.2.1). Catalysed by argininosuccinate lyase: argH (NCGM2_6026).

The pathway described above: Alanine, aspartate and glutamate metabolism - Pseudomonas aeruginosa NCGM2.S1
KEGG pathway pnc00250
Class: Metabolism > Amino acid metabolism
